Generated by homology with MetaCyc database (JunGeng/Microbiota-D3): NAD de novo biosynthesis I (from aspartate)
Organism: Bacteroides ovatus
3 reactions and 3 genes.

1. L-aspartate oxidase, EC 1.4.3.16
   L-aspartate + oxygen → hydrogen peroxide + 2-iminosuccinate + H+  (system)
   Genes: nadB

2. quinolinate synthase, EC 2.5.1.72
   glycerone phosphate + 2-iminosuccinate → phosphate + quinolinate + 2 H2O  (system)
   Genes: nadA

3. quinolinate phosphoribosyl transferase (decarboxylating);quinolinate phosphoribosyltransferase (decarboxylating);nicotinate-nucleotide pyrophosphorylase, EC 2.4.2.19
   2 H+ + 5-phospho-alpha-D-ribose 1-diphosphate + quinolinate → CO2 + beta-nicotinate D-ribonucleotide + diphosphate  (system)
   Genes: nadC